Degradation of flavonoids - Paenibacillus sp. FSL P4-0081
KEGG pathway paen00946
Organism: Paenibacillus sp. FSL P4-0081 (Prokaryotes > Bacteria > Bacilli > Paenibacillus)
Projected from a reference pathway through KEGG orthologs, so not all of it need apply to this organism.
Class: Metabolism > Biosynthesis of other secondary metabolites

Reactions
  Eriodictyol => 3-Hydroxyphloretin. Eriodictyol + NADH + H+ <=> 3-Hydroxyphloretin + NAD+ (R13072). Catalysed by flavanone/flavanol-cleaving reductase: P40081_31005.
  Naringenin => Phloretin. Naringenin + NADH + H+ <=> Phloretin + NAD+ (R13073). Catalysed by flavanone/flavanol-cleaving reductase: P40081_31005.
  Daidzin => Daidzein. Daidzin + H2O <=> Daidzein + beta-D-Glucose (R13051, EC 3.2.1.21). Catalysed by beta-glucosidase: P40081_26865, P40081_33330, P40081_26065, P40081_27590, P40081_27730, P40081_27795, P40081_30475, P40081_08995, P40081_09015, P40081_01325; beta-glucosidase: P40081_27520, P40081_27595, P40081_27735, P40081_28135, P40081_26920.
  Genistin => Genistein. Genistin + H2O <=> Genistein + beta-D-Glucose (R13052, EC 3.2.1.21). Catalysed by beta-glucosidase: P40081_26865, P40081_33330, P40081_26065, P40081_27590, P40081_27730, P40081_27795, P40081_30475, P40081_08995, P40081_09015, P40081_01325; beta-glucosidase: P40081_27520, P40081_27595, P40081_27735, P40081_28135, P40081_26920.
  Rutin => Isoquercitrin. Rutin + H2O <=> Isoquercitrin + beta-L-Rhamnose (R13063, EC 3.2.1.40). Catalysed by alpha-L-rhamnosidase: P40081_27810, P40081_25275.
  Isoquercitrin => Quercetin. Isoquercitrin + H2O <=> Quercetin + beta-D-Glucose (R13065, EC 3.2.1.21). Catalysed by beta-glucosidase: P40081_26865, P40081_33330, P40081_26065, P40081_27590, P40081_27730, P40081_27795, P40081_30475, P40081_08995, P40081_09015, P40081_01325; beta-glucosidase: P40081_27520, P40081_27595, P40081_27735, P40081_28135, P40081_26920.
  Naringin => Naringenin 7-O-beta-D-glucoside. Naringin + H2O <=> Naringenin 7-O-beta-D-glucoside + beta-L-Rhamnose (R13064, EC 3.2.1.40). Catalysed by alpha-L-rhamnosidase: P40081_27810, P40081_25275.
  Naringenin 7-O-beta-D-glucoside => Naringenin. Naringenin 7-O-beta-D-glucoside + H2O <=> Naringenin + beta-D-Glucose (R13081, EC 3.2.1.21). Catalysed by beta-glucosidase: P40081_26865, P40081_33330, P40081_26065, P40081_27590, P40081_27730, P40081_27795, P40081_30475, P40081_08995, P40081_09015, P40081_01325; beta-glucosidase: P40081_27520, P40081_27595, P40081_27735, P40081_28135, P40081_26920.
